lactate fermentation to acetate, CO2 and hydrogen (Desulfovibrionales) in an organism or community that the file does not name
Subsystem of C_symbiosum (DriesClose/Validation-PaRMMoSaHN), a genome-scale metabolic model of an organism or community that the file does not name. It holds 5 reactions and 2 genes.

1. ATP:acetate phosphotransferase, EC 2.7.2.1
   ATP + Acetate <-> ADP + Acetylphosphate  (cytosol)
   Genes: NOEMGP_01590

2. acetyl-CoA:phosphate acetyltransferase, EC 2.3.1.8
   Phosphate + Acetyl-CoA <-> CoA + Acetylphosphate  (cytosol)
   Genes: NOEMGP_01585

3. pyruvate ferredoxin oxidoreductase, EC 1.2.7.1, 1.2.7.2
   H+ + CO2 + Acetyl-CoA + 2 Reducedferredoxin <-> Pyruvate + CoA + 2 Oxidizedferredoxin  (cytosol)

4. PDH2, EC 1.2.7.1, 1.2.7.2
   2 H+ + Pyruvate + FMN + CoA -> CO2 + Acetyl-CoA + FMNH2  (cytosol)

5. 2-oxobutanoate:ferredoxin 2-oxidoreductase (CoA-propionylating), EC 1.2.7.1, 1.2.7.2
   CoA + 2-Oxobutyrate + 2 Oxidizedferredoxin -> H+ + CO2 + Propionyl-CoA + 2 Reducedferredoxin  (cytosol)